matlab (sysbiolux/ISB705MetabolicNetworkModeling): Fatty acid oxidation (part 3 of 8)
Organism: Homo sapiens
961 reactions and 90 genes.

265. Isomerization (C12:3), Mitochondrial
   3,6,9-Dodecatrienoyl Coenzyme A -> 2,6,9-Dodecatrienoyl Coenzyme A  (mitochondrion)
   Genes: ECI1
   Note: cis-delta3->trans-delta2 isomerase

266. Fatty Acid Beta Oxidation (C12:3->C10:2), Mitochondrial
   Water + Nicotinamide Adenine Dinucleotide + Coenzyme A + 2,6,9-Dodecatrienoyl Coenzyme A -> Proton + Nicotinamide Adenine Dinucleotide - Reduced + Acetyl Coenzyme A + 4,7-Decadienoyl Coenzyme A  (mitochondrion)
   Genes: ECHS1 and HADH and ACAA2
   Evidence: PMID 20195903, 20490924

267. Fatty Acid Beta Oxidation (C10:2->C10:3), Mitochondrial
   Flavin Adenine Dinucleotide Oxidized + 4,7-Decadienoyl Coenzyme A -> Flavin Adenine Dinucleotide Reduced + 2,4,7-Decatrienoyl Coenzyme A  (mitochondrion)
   Genes: ACADM
   Evidence: PMID 15337167

268. Fatty Acid Beta Oxidation (C10:3->C10:2), Mitochondrial
   Proton + Nicotinamide Adenine Dinucleotide Phosphate - Reduced + 2,4,7-Decatrienoyl Coenzyme A -> Nicotinamide Adenine Dinucleotide Phosphate + 3,7-Decadienoyl Coenzyme A  (mitochondrion)
   Genes: DECR1
   Evidence: PMID 7818482
   Note: 2,4-dienoyl coA reductase

269. Isomerization (C10:2), Mitochondrial
   3,7-Decadienoyl Coenzyme A -> 2,7-Decadienoyl Coenzyme A  (mitochondrion)
   Genes: ECI1
   Note: cis-delta3->trans-delta2 isomerase

270. Fatty Acid Beta Oxidation (C10:2->C8:1), Mitochondrial
   Water + Nicotinamide Adenine Dinucleotide + Coenzyme A + 2,7-Decadienoyl Coenzyme A -> Proton + Nicotinamide Adenine Dinucleotide - Reduced + Acetyl Coenzyme A + 5-Octenoyl Coenzyme A  (mitochondrion)
   Genes: ECHS1 and HADH and ACAA2
   Evidence: PMID 20195903, 20490924

271. Fatty Acid Beta Oxidation (C8:1->C6:1), Mitochondrial
   Water + Nicotinamide Adenine Dinucleotide + Coenzyme A + Flavin Adenine Dinucleotide Oxidized + 5-Octenoyl Coenzyme A -> Proton + Nicotinamide Adenine Dinucleotide - Reduced + Acetyl Coenzyme A + Flavin Adenine Dinucleotide Reduced + 3-Hexenoyl Coenzyme A  (mitochondrion)
   Genes: ACADM and ECHS1 and HADH and ACAA2
   Evidence: PMID 20195903, 20490924

272. Isomerization (C6:1), Mitochondrial
   3-Hexenoyl Coenzyme A -> Trans-Hex-2-Enoyl Coenzyme A  (mitochondrion)
   Genes: ECI1
   Note: cis-delta3->trans-delta2 isomerase

273. Enoyl Coenzyme A Hydratase, EC 4.2.1.17, 1.1.1.35, 1.1.1.211, 1.3.8.7, 1.3.8.8, 1.3.8.9, 2.3.1.16
   8 Water + 8 Nicotinamide Adenine Dinucleotide + 8 Coenzyme A + 4 Flavin Adenine Dinucleotide Oxidized + Stearidonoyl Coenzyme A -> 8 Proton + 8 Nicotinamide Adenine Dinucleotide - Reduced + 9 Acetyl Coenzyme A + 4 Flavin Adenine Dinucleotide Reduced  (mitochondrion)
   Genes: ACAA1 or HSD17B10 or ACADVL or HADHA or ACADL or ACADM or ECHS1 or HADHB or HADH or ACAA2 or ACAD9

274. Beta Oxidation of Long Chain Fatty Acid (Odd Chain), EC 1.3.99.3
   6 Water + 6 Nicotinamide Adenine Dinucleotide + 6 Coenzyme A + 6 Flavin Adenine Dinucleotide Oxidized + Pentadecanoyl Coenzyme A -> 6 Proton + 6 Nicotinamide Adenine Dinucleotide - Reduced + 6 Acetyl Coenzyme A + Propanoyl Coenzyme A + 6 Flavin Adenine Dinucleotide Reduced  (mitochondrion)
   Genes: ACADS or ACADM
   Evidence: PMID 2565344
   Note: by extension from even chain lumped FAO - should double-check stoich in future NJ

275. Acetyl Coenzyme A C-Acyltransferase, EC 2.3.1.16
   Coenzyme A + 3-Oxo-(2S)-Methylisocapryloyl Coenzyme A <-> Propanoyl Coenzyme A + 4-Methyl-Pentanoyl Coenzyme A  (mitochondrion)
   Genes: ACAA2 or HADHB or HADHA
   Evidence: PMID 10407780, 9469587, 9819701

276. RE3186M, EC 1.3.99.3
   Flavin Adenine Dinucleotide Oxidized + 4-Methyl-Pentanoyl Coenzyme A <-> Flavin Adenine Dinucleotide Reduced + 4-Methyl-Trans-2-Pentenoyl Coenzyme A  (mitochondrion)
   Genes: ACADM or ACADL or ACADSB
   Evidence: PMID 10407780, 9469587, 9819701

277. Enoyl Coenzyme A Hydratase, EC 4.2.1.17
   Water + 4-Methyl-Trans-2-Pentenoyl Coenzyme A <-> 3(S)-Hydroxy-4-Methyl-Pentanoyl Coenzyme A  (mitochondrion)
   Genes: ECHS1 or HADHA or EHHADH or HADHB
   Evidence: PMID 10407780, 9469587, 9819701

278. 3-Hydroxyacyl Coenzyme A Dehydrogenase, EC 1.1.1.35
   Nicotinamide Adenine Dinucleotide + 3(S)-Hydroxy-4-Methyl-Pentanoyl Coenzyme A <-> Proton + Nicotinamide Adenine Dinucleotide - Reduced + 3-Oxo-4-Methyl-Pentanoyl Coenzyme A  (mitochondrion)
   Genes: HADHA or HSD17B4 or EHHADH or HADH or HSD17B10 or HADHB
   Evidence: PMID 10407780, 9469587, 9819701

279. Fatty Acid Beta Oxidation (C15->C13), Mitochondrial
   Water + Nicotinamide Adenine Dinucleotide + Coenzyme A + Flavin Adenine Dinucleotide Oxidized + Pentadecanoyl Coenzyme A -> Proton + Nicotinamide Adenine Dinucleotide - Reduced + Acetyl Coenzyme A + Flavin Adenine Dinucleotide Reduced + Tridecanoyl Coenzyme A  (mitochondrion)
   Genes: ACADVL and HADHA and HADHB
   Note: mitochondrial beta oxidation of odd chain fatty acids.

280. Fatty Acid Beta Oxidation (C13->C11), Mitochondrial
   Water + Nicotinamide Adenine Dinucleotide + Coenzyme A + Flavin Adenine Dinucleotide Oxidized + Tridecanoyl Coenzyme A -> Proton + Nicotinamide Adenine Dinucleotide - Reduced + Acetyl Coenzyme A + Flavin Adenine Dinucleotide Reduced + Undecanoyl Coenzyme A  (mitochondrion)
   Genes: ACADVL and HADHA and HADHB
   Note: mitochondrial beta oxidation of odd chain fatty acids.

281. Fatty Acid Beta Oxidation (C11->C9), Mitochondrial
   Water + Nicotinamide Adenine Dinucleotide + Coenzyme A + Flavin Adenine Dinucleotide Oxidized + Undecanoyl Coenzyme A -> Proton + Nicotinamide Adenine Dinucleotide - Reduced + Acetyl Coenzyme A + Flavin Adenine Dinucleotide Reduced + Nonanoyl Coenzyme A  (mitochondrion)
   Genes: ACADM and ECHS1 and HADH and ACAA2
   Note: mitochondrial beta oxidation of odd chain fatty acids.

282. Fatty Acid Beta Oxidation (C9->C7), Mitochondrial
   Water + Nicotinamide Adenine Dinucleotide + Coenzyme A + Flavin Adenine Dinucleotide Oxidized + Nonanoyl Coenzyme A -> Proton + Nicotinamide Adenine Dinucleotide - Reduced + Acetyl Coenzyme A + Flavin Adenine Dinucleotide Reduced + Heptanoyl Coenzyme A  (mitochondrion)
   Genes: ACADM and ECHS1 and HADH and ACAA2
   Note: mitochondrial beta oxidation of odd chain fatty acids.

283. Fatty Acid Beta Oxidation (C7->C5), Mitochondrial
   Water + Nicotinamide Adenine Dinucleotide + Coenzyme A + Flavin Adenine Dinucleotide Oxidized + Heptanoyl Coenzyme A -> Proton + Nicotinamide Adenine Dinucleotide - Reduced + Acetyl Coenzyme A + Flavin Adenine Dinucleotide Reduced + Pentanoyl Coenzyme A  (mitochondrion)
   Genes: ACADM and ECHS1 and HADH and ACAA2
   Note: mitochondrial beta oxidation of odd chain fatty acids.

284. Fatty Acid Beta Oxidation (C5->C3), Mitochondrial
   Water + Nicotinamide Adenine Dinucleotide + Coenzyme A + Flavin Adenine Dinucleotide Oxidized + Pentanoyl Coenzyme A -> Proton + Nicotinamide Adenine Dinucleotide - Reduced + Acetyl Coenzyme A + Propanoyl Coenzyme A + Flavin Adenine Dinucleotide Reduced  (mitochondrion)
   Genes: ACADS and ECHS1 and HADH and ACAA2
   Note: mitochondrial beta oxidation of odd chain fatty acids.

285. Medium-Chain Acyl Coenzyme A Dehydrogenase, EC 1.3.8.7, 1.3.8.8, 1.3.8.9, 1.3.99.-
   Flavin Adenine Dinucleotide Oxidized + Pentadecanoyl Coenzyme A -> Flavin Adenine Dinucleotide Reduced + (2E)-Pentadecenoyl Coenzyme A  (mitochondrion)
   Genes: ACADVL or ACADL or ACADM or ACAD9

286. Enoyl Coenzyme A Hydratase, EC 4.2.1.17
   Water + (2E)-Pentadecenoyl Coenzyme A -> 3-Hydroxypentadecanoyl Coenzyme A  (mitochondrion)
   Genes: HADHA or ECHS1

287. 3-Hydroxyacyl Coenzyme A Dehydrogenase, EC 1.1.1.35, 1.1.1.211
   Nicotinamide Adenine Dinucleotide + 3-Hydroxypentadecanoyl Coenzyme A -> Proton + Nicotinamide Adenine Dinucleotide - Reduced + 3-Oxopentadecanoyl Coenzyme A  (mitochondrion)
   Genes: HSD17B10 or HADHA or HADH

288. Acetyl Coenzyme A C-Acyltransferase, EC 2.3.1.16, 1.1.1.211
   Coenzyme A + 3-Oxopentadecanoyl Coenzyme A -> Acetyl Coenzyme A + Tridecanoyl Coenzyme A  (mitochondrion)
   Genes: HADHA or HADHB or ACAA2

289. Medium-Chain Acyl Coenzyme A Dehydrogenase, EC 1.3.8.7, 1.3.8.8, 1.3.8.9, 1.3.99.-
   Flavin Adenine Dinucleotide Oxidized + Tridecanoyl Coenzyme A -> Flavin Adenine Dinucleotide Reduced + (2E)-Tridecenoyl Coenzyme A  (mitochondrion)
   Genes: ACADVL or ACADL or ACADM or ACAD9

290. Enoyl Coenzyme A Hydratase, EC 4.2.1.17
   Water + (2E)-Tridecenoyl Coenzyme A -> 3-Hydroxytridecanoyl Coenzyme A  (mitochondrion)
   Genes: HADHA or ECHS1

291. 3-Hydroxyacyl Coenzyme A Dehydrogenase, EC 1.1.1.35, 1.1.1.211
   Nicotinamide Adenine Dinucleotide + 3-Hydroxytridecanoyl Coenzyme A -> Proton + Nicotinamide Adenine Dinucleotide - Reduced + 3-Oxotridecanoyl Coenzyme A  (mitochondrion)
   Genes: HSD17B10 or HADHA or HADH

292. Acetyl Coenzyme A C-Acyltransferase, EC 2.3.1.16, 1.1.1.211
   Coenzyme A + 3-Oxotridecanoyl Coenzyme A -> Acetyl Coenzyme A + Undecanoyl Coenzyme A  (mitochondrion)
   Genes: HADHA or HADHB or ACAA2

293. Medium-Chain Acyl Coenzyme A Dehydrogenase, EC 1.3.8.7, 1.3.99.-
   Flavin Adenine Dinucleotide Oxidized + Undecanoyl Coenzyme A -> Flavin Adenine Dinucleotide Reduced + (2E)-Undecenoyl Coenzyme A  (mitochondrion)
   Genes: ACADM or ACAD9

294. Enoyl Coenzyme A Hydratase, EC 4.2.1.17
   Water + (2E)-Undecenoyl Coenzyme A -> 3-Hydroxyundecanoyl Coenzyme A  (mitochondrion)
   Genes: HADHA or ECHS1

295. 3-Hydroxyacyl Coenzyme A Dehydrogenase, EC 1.1.1.35, 1.1.1.211
   Nicotinamide Adenine Dinucleotide + 3-Hydroxyundecanoyl Coenzyme A -> Proton + Nicotinamide Adenine Dinucleotide - Reduced + 3-Oxoundecanoyl Coenzyme A  (mitochondrion)
   Genes: HSD17B10 or HADHA or HADH

296. Acetyl Coenzyme A C-Acyltransferase, EC 2.3.1.16, 1.1.1.211
   Coenzyme A + 3-Oxoundecanoyl Coenzyme A -> Acetyl Coenzyme A + Nonanoyl Coenzyme A  (mitochondrion)
   Genes: HADHA or HADHB or ACAA2

297. Medium-Chain Acyl Coenzyme A Dehydrogenase, EC 1.3.8.7, 1.3.99.-
   Flavin Adenine Dinucleotide Oxidized + Nonanoyl Coenzyme A -> Flavin Adenine Dinucleotide Reduced + (2E)-Nonenoyl Coenzyme A  (mitochondrion)
   Genes: ACADM or ACAD9

298. Enoyl Coenzyme A Hydratase, EC 4.2.1.17
   Water + (2E)-Nonenoyl Coenzyme A -> 3-Hydroxynonanoyl Coenzyme A  (mitochondrion)
   Genes: HADHA or ECHS1

299. 3-Hydroxyacyl Coenzyme A Dehydrogenase, EC 1.1.1.35, 1.1.1.211
   Nicotinamide Adenine Dinucleotide + 3-Hydroxynonanoyl Coenzyme A -> Proton + Nicotinamide Adenine Dinucleotide - Reduced + 3-Oxononanoyl Coenzyme A  (mitochondrion)
   Genes: HSD17B10 or HADHA or HADH

300. Acetyl Coenzyme A C-Acyltransferase, EC 2.3.1.16, 1.1.1.211
   Coenzyme A + 3-Oxononanoyl Coenzyme A -> Acetyl Coenzyme A + Heptanoyl Coenzyme A  (mitochondrion)
   Genes: HADHA or HADHB or ACAA2

301. Medium-Chain Acyl Coenzyme A Dehydrogenase, EC 1.3.8.7, 1.3.99.-
   Flavin Adenine Dinucleotide Oxidized + Heptanoyl Coenzyme A -> Flavin Adenine Dinucleotide Reduced + (2E)-Heptenoyl Coenzyme A  (mitochondrion)
   Genes: ACADM or ACAD9

302. Enoyl Coenzyme A Hydratase, EC 4.2.1.17
   Water + (2E)-Heptenoyl Coenzyme A -> 3-Hydroxyheptanoyl Coenzyme A  (mitochondrion)
   Genes: HADHA or ECHS1

303. 3-Hydroxyacyl Coenzyme A Dehydrogenase, EC 1.1.1.35, 1.1.1.211
   Nicotinamide Adenine Dinucleotide + 3-Hydroxyheptanoyl Coenzyme A -> Proton + Nicotinamide Adenine Dinucleotide - Reduced + 3-Oxoheptanoyl Coenzyme A  (mitochondrion)
   Genes: HSD17B10 or HADHA or HADH

304. Acetyl Coenzyme A C-Acyltransferase, EC 2.3.1.16, 1.1.1.211
   Coenzyme A + 3-Oxoheptanoyl Coenzyme A -> Acetyl Coenzyme A + Pentanoyl Coenzyme A  (mitochondrion)
   Genes: HADHA or HADHB or ACAA2

305. 2-Methyl-Branched-Chain-Enoyl Coenzyme A Reductase, EC 1.3.8.5
   Flavin Adenine Dinucleotide Oxidized + Pentanoyl Coenzyme A -> Flavin Adenine Dinucleotide Reduced + (2E)-Pentenoyl Coenzyme A  (mitochondrion)
   Genes: ACADSB

306. Enoyl Coenzyme A Hydratase, EC 4.2.1.17
   Water + (2E)-Pentenoyl Coenzyme A -> 3-Hydroxypentanoyl Coenzyme A  (mitochondrion)
   Genes: HADHA or ECHS1

307. 3-Hydroxyacyl Coenzyme A Dehydrogenase, EC 1.1.1.35, 1.1.1.211
   Nicotinamide Adenine Dinucleotide + 3-Hydroxypentanoyl Coenzyme A -> Proton + Nicotinamide Adenine Dinucleotide - Reduced + 3-Oxopentanoyl Coenzyme A  (mitochondrion)
   Genes: HSD17B10 or HADHA or HADH

308. Acetyl Coenzyme A C-Acyltransferase, EC 2.3.1.16, 1.1.1.211
   Coenzyme A + 3-Oxopentanoyl Coenzyme A -> Acetyl Coenzyme A + Propanoyl Coenzyme A  (mitochondrion)
   Genes: HADHA or HADHB or ACAA2

309. Beta Oxidation of Fatty Acid, EC 4.2.1.74
   5 Water + 2 Oxygen + 5 Nicotinamide Adenine Dinucleotide + 5 Coenzyme A + Gamma-Linolenoyl Coenzyme A -> 5 Proton + 5 Nicotinamide Adenine Dinucleotide - Reduced + 5 Acetyl Coenzyme A + 2 Hydrogen Peroxide + Octanoyl Coenzyme A (N-C8:0 Coenzyme A)  (mitochondrion)
   Genes: ACADM or ACADS
   Note: _5 rounds of beta ox, 3 degrees loss of saturation -> only 2 fad oxidized to fadh2 - in peroxisome, no fad, 1ste set of beta-ox is by acyl-coa oxidase (passes electrons directly to o2 -> h2o2) peroxisomal (very long chain FA) c18:3,n-6 -> c8:0, 4 step FAO lumped for 2 rounds  also includes EC 1.1.1.35, 1.1.1.211, 1.3.3.6, 4.2.1.17, 4.2.1.74 NJ

310. Fatty Acid Beta Oxidation (C18:3->C16:3), Mitochondrial
   Water + Nicotinamide Adenine Dinucleotide + Coenzyme A + Flavin Adenine Dinucleotide Oxidized + Gamma-Linolenoyl Coenzyme A -> Proton + Nicotinamide Adenine Dinucleotide - Reduced + Acetyl Coenzyme A + Flavin Adenine Dinucleotide Reduced + 4,7,10-Hexadecatrienoyl Coenzyme A  (mitochondrion)
   Genes: ACADVL and HADHA and HADHB
   Evidence: PMID 20195903, 20490924

311. Fatty Acid Beta Oxidation (C16:3->C16:4), Mitochondrial
   Flavin Adenine Dinucleotide Oxidized + 4,7,10-Hexadecatrienoyl Coenzyme A -> Flavin Adenine Dinucleotide Reduced + 2,4,7,10-Hexadecatetraenoyl Coenzyme A  (mitochondrion)
   Genes: ACADVL

312. Fatty Acid Beta Oxidation (C16:4->C16:3), Mitochondrial
   Proton + Nicotinamide Adenine Dinucleotide Phosphate - Reduced + 2,4,7,10-Hexadecatetraenoyl Coenzyme A -> Nicotinamide Adenine Dinucleotide Phosphate + 3,7,10-Hexadecatrienoyl Coenzyme A  (mitochondrion)
   Genes: DECR1
   Evidence: PMID 7818482

313. Isomerization (C16:3), Mitochondrial
   3,7,10-Hexadecatrienoyl Coenzyme A -> 2,7,10-Hexadecatrienoyl Coenzyme A  (mitochondrion)
   Genes: ECI1

314. Fatty Acid Beta Oxidation (C16:3->C14:2), Mitochondrial
   Water + Nicotinamide Adenine Dinucleotide + Coenzyme A + 2,7,10-Hexadecatrienoyl Coenzyme A -> Proton + Nicotinamide Adenine Dinucleotide - Reduced + Acetyl Coenzyme A + 5,8-Tetradecadienoyl Coenzyme A  (mitochondrion)
   Genes: HADHA and HADHB
   Evidence: PMID 20195903, 20490924

315. Fatty Acid Beta Oxidation (C14:2->C12:2), Mitochondrial
   Water + Nicotinamide Adenine Dinucleotide + Coenzyme A + Flavin Adenine Dinucleotide Oxidized + 5,8-Tetradecadienoyl Coenzyme A -> Proton + Nicotinamide Adenine Dinucleotide - Reduced + Acetyl Coenzyme A + Flavin Adenine Dinucleotide Reduced + 3,6-Dodecadienoyl Coenzyme A  (mitochondrion)
   Genes: ACADVL and HADHA and HADHB
   Evidence: PMID 20195903, 20490924

316. Isomerization (C12:2), Mitochondrial
   3,6-Dodecadienoyl Coenzyme A -> 2,6-Dodecadienoyl Coenzyme A  (mitochondrion)
   Genes: ECI1
   Note: delta3-cis/trans-->delta2-trans-enoyl coA isomerase enzyme catalyzes this reaction in mitochondria.

317. Fatty Acid Beta Oxidation (C12:2->C10:1), Mitochondrial
   Water + Nicotinamide Adenine Dinucleotide + Coenzyme A + 2,6-Dodecadienoyl Coenzyme A -> Proton + Nicotinamide Adenine Dinucleotide - Reduced + Acetyl Coenzyme A + 4-Decenoyl Coenzyme A  (mitochondrion)
   Genes: ECHS1 and HADH and ACAA2
   Evidence: PMID 20195903, 20490924
   Note: one cycle of beta oxidation occurs in mitochondria

318. Beta Oxidation of Fatty Acid, EC 4.2.1.74
   5 Water + 5 Nicotinamide Adenine Dinucleotide + 5 Coenzyme A + 2 Flavin Adenine Dinucleotide Oxidized + Alpha-Linolenoyl Coenzyme A -> 5 Proton + 5 Nicotinamide Adenine Dinucleotide - Reduced + 5 Acetyl Coenzyme A + 2 Flavin Adenine Dinucleotide Reduced + Octanoyl Coenzyme A (N-C8:0 Coenzyme A)  (mitochondrion)
   Genes: ACADM or ACADS
   Note: c18:3, n-3 -> c8:0 - 5 rounds of beta ox, lose 3 degrees of unsat - only 2 fad oxidized 4 step FAO lumped also includes EC 1.1.1.35, 1.1.1.211, 1.3.3.6, 4.2.1.17, 4.2.1.74 NJ

319. Fatty Acid Beta Oxidation (C18:3->C16:3), Mitochondrial
   Water + Nicotinamide Adenine Dinucleotide + Coenzyme A + Flavin Adenine Dinucleotide Oxidized + Alpha-Linolenoyl Coenzyme A -> Proton + Nicotinamide Adenine Dinucleotide - Reduced + Acetyl Coenzyme A + Flavin Adenine Dinucleotide Reduced + 7,10,13-Hexadecatrienoyl Coenzyme A  (mitochondrion)
   Genes: ACADVL and HADHA and HADHB
   Evidence: PMID 20195903, 20490924
   Note: mitochondrial beta oxidation

320. Fatty Acid Beta Oxidation (C16:3->C14:3), Mitochondrial
   Water + Nicotinamide Adenine Dinucleotide + Coenzyme A + Flavin Adenine Dinucleotide Oxidized + 7,10,13-Hexadecatrienoyl Coenzyme A -> Proton + Nicotinamide Adenine Dinucleotide - Reduced + Acetyl Coenzyme A + Flavin Adenine Dinucleotide Reduced + 5,8,11-Tetradecatrienoyl Coenzyme A  (mitochondrion)
   Genes: ACADVL and HADHA and HADHB
   Evidence: PMID 20195903, 20490924

321. Hydrolysis of 7, 10, 13-Hexadecatrienoylcoa to 7, 10, 13-Hexadecatrienoic Acid, EC 3.1.2.2
   Water + 7,10,13-Hexadecatrienoyl Coenzyme A -> Proton + Coenzyme A + (Z,Z,Z)-7,10,13-Hexadecatrienoic Acid  (mitochondrion)
   Genes: ACOT2 or ACOT7 or ACOT8 or ACOT13
   Evidence: PMID 11755680
   Note: Acyl-CoA thioesterases are a group of enzymes that catalyze the hydrolysis of acyl-CoAs to the free fatty acid and coenzyme A (CoASH), providing the potential to regulate intracellular levels of acyl-CoAs, free fatty acids and CoASH. These enzymes are localized in almost all cellular compartments such as endoplasmic reticulum, cytosol, mitochondrial and peroxisomes. Acyl-CoA thioesterases are highly regulated by peroxisome proliferator-activated receptors (PPARs), and other nutritional factors, which has led to the conclusion that they are involved in lipid metabolism. Cellular locations of th

322. Enoyl Coenzyme A Hydratase, EC 4.2.1.17, 1.1.1.35, 1.1.1.211, 1.3.8.7, 1.3.8.8, 1.3.8.9, 2.3.1.16
   8 Water + 8 Nicotinamide Adenine Dinucleotide + 8 Coenzyme A + 5 Flavin Adenine Dinucleotide Oxidized + Alpha-Linolenoyl Coenzyme A -> 8 Proton + 8 Nicotinamide Adenine Dinucleotide - Reduced + 9 Acetyl Coenzyme A + 5 Flavin Adenine Dinucleotide Reduced  (mitochondrion)
   Genes: ACAA1 or HSD17B10 or ACADVL or HADHA or ACADL or ACADM or ECHS1 or HADHB or HADH or ACAA2 or ACAD9

323. Beta Oxidation of Fatty Acid, EC 4.2.1.74
   5 Water + 5 Nicotinamide Adenine Dinucleotide + 5 Coenzyme A + 3 Flavin Adenine Dinucleotide Oxidized + Linoleic Coenzyme A -> 5 Proton + 5 Nicotinamide Adenine Dinucleotide - Reduced + 5 Acetyl Coenzyme A + 3 Flavin Adenine Dinucleotide Reduced + Octanoyl Coenzyme A (N-C8:0 Coenzyme A)  (mitochondrion)
   Genes: ACADM or ACADS
   Note: c18:2,n-6 -> c8:0 - 5 rounds of beta ox, lose 2 degrees of unsat - only 3 fad oxidized 4 step FAO lumped also includes EC 1.1.1.35, 1.1.1.211, 1.3.3.6, 4.2.1.17, 4.2.1.74 NJ

324. RE1516M, EC 1.3.99.13
   Flavin Adenine Dinucleotide Oxidized + Linoleic Coenzyme A <-> Flavin Adenine Dinucleotide Reduced + Trans,Cis,Cis-2,9,12-Octadecatrienoyl Coenzyme A  (mitochondrion)
   Genes: ACADL or ACOX1
   Evidence: PMID 10407780, 11356167, 8973539

325. Enoyl Coenzyme A Hydratase, EC 4.2.1.17
   Water + Trans,Cis,Cis-2,9,12-Octadecatrienoyl Coenzyme A <-> (3S)-3-Hydroxylinoleoyl Coenzyme A  (mitochondrion)
   Genes: ECHS1 or HADHA or EHHADH or HADHB
   Evidence: PMID 10407780, 7923814, 9568246, 9920399

326. 3-Hydroxyacyl Coenzyme A Dehydrogenase, EC 1.1.1.35
   Nicotinamide Adenine Dinucleotide + (3S)-3-Hydroxylinoleoyl Coenzyme A -> Proton + Nicotinamide Adenine Dinucleotide - Reduced + 3-Oxolinoleoyl Coenzyme A  (mitochondrion)
   Genes: HADHA or HSD17B4 or EHHADH or HADH or HSD17B10 or HADHB
   Evidence: PMID 7846063

327. Fatty Acid Beta Oxidation (C18:2->C16:2), Mitochondrial
   Water + Nicotinamide Adenine Dinucleotide + Coenzyme A + Flavin Adenine Dinucleotide Oxidized + Linoleic Coenzyme A -> Proton + Nicotinamide Adenine Dinucleotide - Reduced + Acetyl Coenzyme A + Flavin Adenine Dinucleotide Reduced + 7,10-Hexadecadienoyl Coenzyme A  (mitochondrion)
   Genes: ACADVL and HADHA and HADHB
   Note: "the dehydrogenase action can also be catalyzed by ACAD9 gene(Biochemical and Biophysical Research Communications,Volume 297, Issue 4, 4 October 2002, Pages 1033-1042)."

328. Fatty Acid Beta Oxidation (C16:2->C14:2), Mitochondrial
   Water + Nicotinamide Adenine Dinucleotide + Coenzyme A + Flavin Adenine Dinucleotide Oxidized + 7,10-Hexadecadienoyl Coenzyme A -> Proton + Nicotinamide Adenine Dinucleotide - Reduced + Acetyl Coenzyme A + Flavin Adenine Dinucleotide Reduced + 5,8-Tetradecadienoyl Coenzyme A  (mitochondrion)
   Genes: ACADVL and HADHA and HADHB
   Evidence: PMID 20195903, 20490924

329. Fatty Acid Beta Oxidation (C18:2->C18:2Oh), Mitochondrial
   Water + Flavin Adenine Dinucleotide Oxidized + Linoleic Coenzyme A -> Flavin Adenine Dinucleotide Reduced + 3-Hydroxyoctadecadienoyl Coenzyme A  (mitochondrion)
   Genes: ACADVL and HADHA
   Evidence: PMID 9510849

330. Transport of 3-Hydroxyoctadecadienoyl Coenzyme A from Mitochondria into Cytosol
   3-Hydroxyoctadecadienoyl Coenzyme A [mitochondrion] <-> 3-Hydroxyoctadecadienoyl Coenzyme A [cytosol]
   Genes: DBI
   Evidence: PMID 20511713, 11859412, 16908521, 8001684
   Note: acyl coA binding protein is localized in cytosol, nucelus, golgi, E.R., mitochondrial inter memebrane space. In mitochondria its released when the integrity of the organelle is compromised. It has wide role in lipid metabolism, also acts as a coA transporter between different cellular compartments. can transport accumulated acyl coAs from cutosol into mitochondria for beta oxidation or into cytosol for either transport into other compartemnts or for elliciting signalling cascades.

331. Beta Oxidation of Fatty Acid, EC 4.2.1.74
   5 Water + 5 Nicotinamide Adenine Dinucleotide + 5 Coenzyme A + 3 Flavin Adenine Dinucleotide Oxidized + (6Z,9Z)-Octadecadienoyl Coenzyme A -> 5 Proton + 5 Nicotinamide Adenine Dinucleotide - Reduced + 5 Acetyl Coenzyme A + 3 Flavin Adenine Dinucleotide Reduced + Octanoyl Coenzyme A (N-C8:0 Coenzyme A)  (mitochondrion)
   Genes: ACADM or ACADS
   Note: c18:2, transe -> c8:0 - 5 rounds of beta ox, lose 2 degrees of unsat - only 3 fad oxidized 4 step FAO lumped also includes EC 1.1.1.35, 1.1.1.211, 1.3.3.6, 4.2.1.17, 4.2.1.74 NJ

332. Fatty Acid Beta Oxidation Trans (C18:2->C16:2), Mitochondrial
   Water + Nicotinamide Adenine Dinucleotide + Coenzyme A + Flavin Adenine Dinucleotide Oxidized + (6Z,9Z)-Octadecadienoyl Coenzyme A -> Proton + Nicotinamide Adenine Dinucleotide - Reduced + Acetyl Coenzyme A + Flavin Adenine Dinucleotide Reduced + Trans7,10-Hexadecadienoyl Coenzyme A  (mitochondrion)
   Genes: ACADVL and HADHA and HADHB
   Evidence: PMID 20195903, 20490924
   Note: mitochondrial beta oxidation

333. Fatty Acid Beta Oxidation (C16:2->C16:2Oh), Mitochondrial
   Water + Flavin Adenine Dinucleotide Oxidized + Trans7,10-Hexadecadienoyl Coenzyme A -> Flavin Adenine Dinucleotide Reduced + 3-Hydroxy Trans7,10-Hexadecadienoyl Coenzyme A  (mitochondrion)
   Genes: ACADVL and HADHA
   Evidence: PMID 21281499

334. Transport of 3-Hydroxy Trans7, 10-Hexadecadienoylcoa from Mitochondria into Cytosol
   3-Hydroxy Trans7,10-Hexadecadienoyl Coenzyme A [mitochondrion] <-> 3-Hydroxy Trans7,10-Hexadecadienoyl Coenzyme A [cytosol]
   Genes: DBI
   Evidence: PMID 20511713, 11859412, 16908521, 8001684
   Note: acyl coA binding protein is localized in cytosol, nucelus, golgi, E.R., mitochondrial inter memebrane space. In mitochondria its released when the integrity of the organelle is compromised. It has wide role in lipid metabolism, also acts as a coA transporter between different cellular compartments. can transport accumulated acyl coAs from cutosol into mitochondria for beta oxidation or into cytosol for either transport into other compartemnts or for elliciting signalling cascades.

335. Fatty Acid Beta Oxidation Trans (C16:2->C14:2), Mitochondrial
   Water + Nicotinamide Adenine Dinucleotide + Coenzyme A + Flavin Adenine Dinucleotide Oxidized + Trans7,10-Hexadecadienoyl Coenzyme A -> Proton + Nicotinamide Adenine Dinucleotide - Reduced + Acetyl Coenzyme A + Flavin Adenine Dinucleotide Reduced + Trans5,8Tetradecadienoyl Coenzyme A  (mitochondrion)
   Genes: ACADVL and HADHA and HADHB
   Evidence: PMID 20195903, 20490924
   Note: mitochondrial beta oxidation

336. Fatty Acid Beta Oxidation (C14:2->C14:2Oh), Mitochondrial
   Water + Flavin Adenine Dinucleotide Oxidized + Trans5,8Tetradecadienoyl Coenzyme A -> Flavin Adenine Dinucleotide Reduced + 3-Hydroxy Trans5,8Tetradecadienoyl Coenzyme A  (mitochondrion)
   Genes: ACADVL and HADHA
   Evidence: PMID 21281499

337. Transport of 3-Hydroxytetradeca Dienoyl Coenzyme A from Mitochondria into Cytosol
   3-Hydroxy Trans5,8Tetradecadienoyl Coenzyme A [mitochondrion] <-> 3-Hydroxy Trans5,8Tetradecadienoyl Coenzyme A [cytosol]
   Genes: DBI
   Evidence: PMID 20511713, 11859412, 16908521, 8001684
   Note: acyl coA binding protein is localized in cytosol, nucelus, golgi, E.R., mitochondrial inter memebrane space. In mitochondria its released when the integrity of the organelle is compromised. It has wide role in lipid metabolism, also acts as a coA transporter between different cellular compartments. can transport accumulated acyl coAs from cutosol into mitochondria for beta oxidation or into cytosol for either transport into other compartemnts or for elliciting signalling cascades.

338. Fatty Acid Beta Oxidation Trans (C14:2->C12:2), Mitochondrial
   Water + Nicotinamide Adenine Dinucleotide + Coenzyme A + Flavin Adenine Dinucleotide Oxidized + Trans5,8Tetradecadienoyl Coenzyme A -> Proton + Nicotinamide Adenine Dinucleotide - Reduced + Acetyl Coenzyme A + Flavin Adenine Dinucleotide Reduced + Trans3,6Dodecadienoyl Coenzyme A  (mitochondrion)
   Genes: ACADVL and HADHA and HADHB
   Evidence: PMID 20195903, 20490924
   Note: mitochondrial beta oxidation

339. Isomerization Trans (C12:2), Mitochondrial
   Trans3,6Dodecadienoyl Coenzyme A -> Trans2,6Dodecadienoyl Coenzyme A  (mitochondrion)
   Genes: ECI1
   Note: cis-delta3->trans-delta2 isomerase

340. Fatty Acid Beta Oxidation Trans (C12:2->C10:1), Mitochondrial
   Water + Nicotinamide Adenine Dinucleotide + Coenzyme A + Trans2,6Dodecadienoyl Coenzyme A -> Proton + Nicotinamide Adenine Dinucleotide - Reduced + Acetyl Coenzyme A + Trans4Decenoyl Coenzyme A  (mitochondrion)
   Genes: ECHS1 and HADH and ACAA2
   Evidence: PMID 20195903, 20490924
   Note: mitochondrial beta oxidation

341. Fatty Acid Beta Oxidation Trans (C10:1->C10:2), Mitochondrial
   Flavin Adenine Dinucleotide Oxidized + Trans4Decenoyl Coenzyme A -> Flavin Adenine Dinucleotide Reduced + Cis2Trans4Decadienoyl Coenzyme A  (mitochondrion)
   Genes: ACADM
   Evidence: PMID 15337167
   Note: first cycle of mitochondrial beta oxidation.

342. Fatty Acid Beta Oxidation Trans (C10:2->C10:1), Mitochondrial
   Proton + Nicotinamide Adenine Dinucleotide Phosphate - Reduced + Cis2Trans4Decadienoyl Coenzyme A -> Nicotinamide Adenine Dinucleotide Phosphate + 3-Decenoyl Coenzyme A  (mitochondrion)
   Genes: DECR1
   Evidence: PMID 7818482
   Note: 2,4-dienoyl coA reductase

343. Hydrolysis of Trans7, 10-Hexadecadienoylcoa to 7Z, 10Z-Hexadecadienoic Acid, EC 3.1.2.2
   Water + Trans7,10-Hexadecadienoyl Coenzyme A -> Proton + Coenzyme A + 7Z,10Z-Hexadecadienoic Acid  (mitochondrion)
   Genes: ACOT2 or ACOT7 or ACOT8 or ACOT13
   Evidence: PMID 11755680
   Note: Acyl-CoA thioesterases are a group of enzymes that catalyze the hydrolysis of acyl-CoAs to the free fatty acid and coenzyme A (CoASH), providing the potential to regulate intracellular levels of acyl-CoAs, free fatty acids and CoASH. These enzymes are localized in almost all cellular compartments such as endoplasmic reticulum, cytosol, mitochondrial and peroxisomes. Acyl-CoA thioesterases are highly regulated by peroxisome proliferator-activated receptors (PPARs), and other nutritional factors, which has led to the conclusion that they are involved in lipid metabolism. Cellular locations of th

344. Enoyl Coenzyme A Hydratase, EC 4.2.1.17, 1.1.1.35, 1.1.1.211, 1.3.8.7, 1.3.8.8, 1.3.8.9, 2.3.1.16
   8 Water + 8 Nicotinamide Adenine Dinucleotide + 8 Coenzyme A + 6 Flavin Adenine Dinucleotide Oxidized + (6Z,9Z)-Octadecadienoyl Coenzyme A -> 8 Proton + 8 Nicotinamide Adenine Dinucleotide - Reduced + 9 Acetyl Coenzyme A + 6 Flavin Adenine Dinucleotide Reduced  (mitochondrion)
   Genes: ACAA1 or HSD17B10 or ACADVL or HADHA or ACADL or ACADM or ECHS1 or HADHB or HADH or ACAA2 or ACAD9

345. Beta Oxidation of Long Chain Fatty Acid (Odd Chain), EC 1.3.99.3
   7 Water + 7 Nicotinamide Adenine Dinucleotide + 7 Coenzyme A + 7 Flavin Adenine Dinucleotide Oxidized + Heptadecanoyl Coenzyme A -> 7 Proton + 7 Nicotinamide Adenine Dinucleotide - Reduced + 7 Acetyl Coenzyme A + Propanoyl Coenzyme A + 7 Flavin Adenine Dinucleotide Reduced  (mitochondrion)
   Genes: ACADM
   Evidence: PMID 2565344
   Note: by extension from even chain lumped FAO - should double-check stoich in future NJ

346. Fatty Acid Beta Oxidation (C17->C15), Mitochondrial
   Water + Nicotinamide Adenine Dinucleotide + Coenzyme A + Flavin Adenine Dinucleotide Oxidized + Heptadecanoyl Coenzyme A -> Proton + Nicotinamide Adenine Dinucleotide - Reduced + Acetyl Coenzyme A + Flavin Adenine Dinucleotide Reduced + Pentadecanoyl Coenzyme A  (mitochondrion)
   Genes: ACADVL and HADHA and HADHB
   Note: mitochondrial beta oxidation of odd chain fatty acids.after this it follows reaction no.80 untill the production of propanoyl coA,which after conversion to succinyl coA,enters TCA.

347. Dehydrogenation of Heptadecanoyl Coa, EC 1.3.8.8
   Flavin Adenine Dinucleotide Oxidized + Heptadecanoyl Coenzyme A -> Flavin Adenine Dinucleotide Reduced + Trans-Delta-2-Heptadecanoyl Coenzyme A  (mitochondrion)
   Genes: ACADL
   Note: beta oxidation of odd chain fatty acid by long chain acyl coA dehydrogenase

348. Hydrolysis of Heptadecenoyl Coa, EC 3.1.2.2
   Water + Trans-Delta-2-Heptadecanoyl Coenzyme A -> Proton + Coenzyme A + Trans-Delta-2-Heptadecanoic Acid  (mitochondrion)
   Genes: ACOT2 or ACOT7 or ACOT8 or ACOT13
   Evidence: PMID 11755680
   Note: Acyl-CoA thioesterases are a group of enzymes that catalyze the hydrolysis of acyl-CoAs to the free fatty acid and coenzyme A (CoASH), providing the potential to regulate intracellular levels of acyl-CoAs, free fatty acids and CoASH. These enzymes are localized in almost all cellular compartments such as endoplasmic reticulum, cytosol, mitochondrial and peroxisomes. Acyl-CoA thioesterases are highly regulated by peroxisome proliferator-activated receptors (PPARs), and other nutritional factors, which has led to the conclusion that they are involved in lipid metabolism. Cellular locations of th

349. Medium-Chain Acyl Coenzyme A Dehydrogenase, EC 1.3.8.7, 1.3.8.8, 1.3.8.9, 1.3.99.-
   Flavin Adenine Dinucleotide Oxidized + Heptadecanoyl Coenzyme A -> Flavin Adenine Dinucleotide Reduced + (2E)-Heptadecenoyl Coenzyme A  (mitochondrion)
   Genes: ACADVL or ACADL or ACADM or ACAD9

350. Enoyl Coenzyme A Hydratase, EC 4.2.1.17
   Water + (2E)-Heptadecenoyl Coenzyme A -> 3-Hydroxyheptadecanoyl Coenzyme A  (mitochondrion)
   Genes: HADHA or ECHS1

351. 3-Hydroxyacyl Coenzyme A Dehydrogenase, EC 1.1.1.35, 1.1.1.211
   Nicotinamide Adenine Dinucleotide + 3-Hydroxyheptadecanoyl Coenzyme A -> Proton + Nicotinamide Adenine Dinucleotide - Reduced + 3-Oxoheptadecanoyl Coenzyme A  (mitochondrion)
   Genes: HSD17B10 or HADHA or HADH

352. Acetyl Coenzyme A C-Acyltransferase, EC 2.3.1.16, 1.1.1.211
   Coenzyme A + 3-Oxoheptadecanoyl Coenzyme A -> Acetyl Coenzyme A + Pentadecanoyl Coenzyme A  (mitochondrion)
   Genes: HADHA or HADHB or ACAA2

353. Beta Oxidation Fatty Acid, EC 4.2.1.74
   5 Water + 5 Nicotinamide Adenine Dinucleotide + 5 Coenzyme A + 4 Flavin Adenine Dinucleotide Oxidized + (2E)-Octadecenoyl Coenzyme A -> 5 Proton + 5 Nicotinamide Adenine Dinucleotide - Reduced + 5 Acetyl Coenzyme A + 4 Flavin Adenine Dinucleotide Reduced + Octanoyl Coenzyme A (N-C8:0 Coenzyme A)  (mitochondrion)
   Genes: ACADS or ACADM
   Note: _5 rounds of beta ox, 1 loss of degree of unsat -> 4 fad oxidized c18:1 -> c8:0 4 step FAO lumped for 2 rounds  also includes EC 1.1.1.35, 1.1.1.211, 1.3.3.6, 4.2.1.17, 4.2.1.74 NJ

354. Enoyl Coenzyme A Hydratase, EC 4.2.1.17
   Water + (2E)-Octadecenoyl Coenzyme A -> 3-Hydroxyoctadecanoyl Coenzyme A  (mitochondrion)
   Genes: HADHA or ECHS1

355. 3-Hydroxyacyl Coenzyme A Dehydrogenase, EC 1.1.1.35, 1.1.1.211
   Nicotinamide Adenine Dinucleotide + 3-Hydroxyoctadecanoyl Coenzyme A -> Proton + Nicotinamide Adenine Dinucleotide - Reduced + 3-Oxooctadecanoyl Coenzyme A  (mitochondrion)
   Genes: HSD17B10 or HADHA or HADH

356. Acetyl Coenzyme A C-Acyltransferase, EC 2.3.1.16, 1.1.1.211
   Coenzyme A + 3-Oxooctadecanoyl Coenzyme A -> Acetyl Coenzyme A + Palmitoyl Coenzyme A (N-C16:0 Coenzyme A)  (mitochondrion)
   Genes: HADHA or HADHB or ACAA2

357. Beta Oxidation of Long Chain Fatty Acid, EC 1.3.99.3
   7 Water + 7 Nicotinamide Adenine Dinucleotide + 7 Coenzyme A + 7 Flavin Adenine Dinucleotide Oxidized + Palmitoyl Coenzyme A (N-C16:0 Coenzyme A) -> 7 Proton + 7 Nicotinamide Adenine Dinucleotide - Reduced + 8 Acetyl Coenzyme A + 7 Flavin Adenine Dinucleotide Reduced  (mitochondrion)
   Genes: ACADM or ACADS
   Evidence: PMID 2565344, 3035565
   Note: TV Other enzymes: 1.3.3.6, 4.2.1.74, 4.2.1.17, 1.1.1.35, 1.1.1.211

358. Beta Oxidation of Long Chain Fatty Acid, EC 4.2.1.74
   4 Water + 4 Nicotinamide Adenine Dinucleotide + 4 Coenzyme A + 4 Flavin Adenine Dinucleotide Oxidized + Palmitoyl Coenzyme A (N-C16:0 Coenzyme A) -> 4 Proton + 4 Nicotinamide Adenine Dinucleotide - Reduced + 4 Acetyl Coenzyme A + 4 Flavin Adenine Dinucleotide Reduced + Octanoyl Coenzyme A (N-C8:0 Coenzyme A)  (mitochondrion)
   Genes: ACADS or ACADM
   Note: _4 rounds of beta ox c16:0 -> c8:0, 4 step FAO lumped for 2 rounds  also includes EC 1.1.1.35, 1.1.1.211, 1.3.3.6, 4.2.1.17, 4.2.1.74 NJ

359. Trans-Hexadec-2-Enoyl Coenzyme A Reductase, EC 1.3.1.38
   Nicotinamide Adenine Dinucleotide Phosphate + Palmitoyl Coenzyme A (N-C16:0 Coenzyme A) <-> Proton + Nicotinamide Adenine Dinucleotide Phosphate - Reduced + Trans-Hexadec-2-Enoyl Coenzyme A  (mitochondrion)
   Genes: PECR or MECR
   Evidence: PMID 12654921

360. Beta Oxidation Fatty Acid, EC 4.2.1.74
   4 Water + 4 Nicotinamide Adenine Dinucleotide + 4 Coenzyme A + 3 Flavin Adenine Dinucleotide Oxidized + Trans-Hexadec-2-Enoyl Coenzyme A -> 4 Proton + 4 Nicotinamide Adenine Dinucleotide - Reduced + 4 Acetyl Coenzyme A + 3 Flavin Adenine Dinucleotide Reduced + Octanoyl Coenzyme A (N-C8:0 Coenzyme A)  (mitochondrion)
   Genes: ACADM or ACADS
   Note: _4 rounds of beta ox, 1 loss of degree of unsat -> only 3 fad oxidized c16:1 -> c8:0 4 step FAO lumped for 2 rounds  also includes EC 1.1.1.35, 1.1.1.211, 1.3.3.6, 4.2.1.17, 4.2.1.74 NJ

361. Palmitoyl Coenzyme A:Oxygen 2-Oxidoreductase, EC 1.3.99.3
   Palmitoyl Coenzyme A (N-C16:0 Coenzyme A) + Ubiquinone-10 -> Trans-Hexadec-2-Enoyl Coenzyme A + Ubiquinol-10  (mitochondrion)
   Genes: ACADVL or ACOX3 or ACADL or ACADM or ACOX1
   Evidence: PMID 17603022, 1774065, 3597357, 6240978, 7876265

362. Fatty Acid Beta Oxidation (C16->C14), Mitochondrial
   Water + Nicotinamide Adenine Dinucleotide + Coenzyme A + Flavin Adenine Dinucleotide Oxidized + Palmitoyl Coenzyme A (N-C16:0 Coenzyme A) -> Proton + Nicotinamide Adenine Dinucleotide - Reduced + Acetyl Coenzyme A + Flavin Adenine Dinucleotide Reduced + Myristoyl Coenzyme A  (mitochondrion)
   Genes: ACADVL and HADHA and HADHB
   Evidence: PMID 20195903, 20490924
   Note: mitochondrial beta oxidation

363. Fatty Acid Beta Oxidation (C16->C16Oh), Mitochondrial
   Water + Flavin Adenine Dinucleotide Oxidized + Palmitoyl Coenzyme A (N-C16:0 Coenzyme A) -> Flavin Adenine Dinucleotide Reduced + 3-Hydroxyhexadecanoyl Coenzyme A  (mitochondrion)
   Genes: ACADVL and HADHA
   Evidence: PMID 9510849

364. Transport of 3-Hydroxyhexadecanoylcoa from Mitochondria into the Cytosol
   3-Hydroxyhexadecanoyl Coenzyme A [mitochondrion] <-> 3-Hydroxyhexadecanoyl Coenzyme A [cytosol]
   Genes: DBI
   Evidence: PMID 20511713, 11859412, 16908521, 8001684
   Note: acyl coA binding protein is localized in cytosol, nucelus, golgi, E.R., mitochondrial inter memebrane space. In mitochondria its released when the integrity of the organelle is compromised. It has wide role in lipid metabolism, also acts as a coA transporter between different cellular compartments. can transport accumulated acyl coAs from cutosol into mitochondria for beta oxidation or into cytosol for either transport into other compartemnts or for elliciting signalling cascades.